Ether lipid metabolism in Homo sapiens
Subsystem of model_modified (SysBioChalmers/EnzymeConstrained_humanModels), a genome-scale metabolic model of Homo sapiens. It holds 9 reactions and 41 genes.

reaction | equation | compartment | EC | gene rule | PMID
HMR_0703 | 2 H+ + 2 NADPH + palmitoyl-CoA → CoA + hexadecanol + 2 NADP+ | peroxisome | 1.2.1.2 | FAR2 or FAR1 | -
HMR_7598 | 2-acyl-1-alkyl-sn-glycero-3-phosphate + H2O → 1-alkyl-2-acylglycerol + Pi | cytosol | 3.1.3.4 | PLPP1 or LPIN2 or PLPPR2 or PLPPR4 or PLPPR3 or LPIN3 or LPIN1 or PLPP2 or PLPP5 or PLPP3 or PLPP4 | -
HMR_7600 | 1-alkyl-2-acylglycerol + CDP-choline → 1-radyl-2-acyl-sn-glycero-3-phosphocholine + CMP | cytosol | 2.7.8.2 | CHPT1 or CEPT1 | -
HMR_7615 | 1-radyl-2-acyl-sn-glycero-3-phosphocholine + H2O → 1-organyl-2-lyso-sn-glycero-3-phosphocholine + fatty acid-LD-TG2 pool | cytosol | 3.1.1.4 | PLA2G10 or PLA2G3 or PLA2G4C or PLA2G4A or PLA2G2D or PLA2G12A or PLA2G5 or PLA2G12B or PLA2G2F or PLA2G4D or PLB1 or PLA2G4F or JMJD7-PLA2G4B or PLA2G1B or PLAAT3 or PLA2G6 or PLA2G2C or PLA2G4E or PLA2G2A or PLA2G2E or PLA2G4B | -
HMR_7614 | 1-organyl-2-lyso-sn-glycero-3-phosphocholine + acyl-CoA-LD-TG2 pool → 1-radyl-2-acyl-sn-glycero-3-phosphocholine + CoA | cytosol | 2.3.1.23 | LPCAT2 or LPCAT3 or LPCAT1 or LPCAT4 | -
HMR_7604 | 1-alkenyl-2-acylglycerol + CDP-ethanolamine ⇌ CMP + O-1-alk-1-enyl-2-acyl-sn-glycero-3-phosphoethanolamine | cytosol | 2.7.8.1 | CEPT1 or SELENOI | -
HMR_7603 | H2O + O-1-alk-1-enyl-2-acyl-sn-glycero-3-phosphoethanolamine → 1-(1-alkenyl)-sn-glycero-3-phosphoethanolamine + fatty acid-LD-TG2 pool | cytosol | 3.1.1.4 | PLA2G10 or PLA2G3 or PLA2G4C or PLA2G4A or PLA2G2D or PLA2G12A or PLA2G5 or PLA2G12B or PLA2G2F or PLA2G4D or PLB1 or PLA2G4F or JMJD7-PLA2G4B or PLA2G1B or PLAAT3 or PLA2G6 or PLA2G2C or PLA2G4E or PLA2G2A or PLA2G2E or PLA2G4B | -
HMR_7602 | 1-(1-alkenyl)-sn-glycero-3-phosphoethanolamine + acyl-CoA-LD-TG2 pool → CoA + O-1-alk-1-enyl-2-acyl-sn-glycero-3-phosphoethanolamine | cytosol | 2.3.1.23 | LPCAT2 or LPCAT3 or LPCAT1 or LPCAT4 | -
HMR_7610 | 1-alkyl-2-acetyl-sn-glycerol + CDP-choline ⇌ 2-acetyl-1-alkyl-sn-glycero-3-phosphocholine + CMP | cytosol | 2.7.8.2 | CHPT1 or CEPT1 | -